Purine metabolism - Dactylosporangium vinaceum NRRL B-16293
KEGG pathway dmat00230
Organism: Dactylosporangium vinaceum NRRL B-16293 (Prokaryotes > Bacteria > Actinomycetota > Dactylosporangium)
The steps and any description are KEGG's general ones. This genome's genes are matched to them by orthology.
Class: Metabolism > Nucleotide metabolism

De novo purine biosynthesis, PRPP + glutamine => IMP (module M00048, complete in this genome)
1. 5-Phospho-alpha-D-ribose 1-diphosphate + L-Glutamine => 5-Phosphoribosylamine. 5-Phosphoribosylamine + Diphosphate + L-Glutamate <=> L-Glutamine + 5-Phospho-alpha-D-ribose 1-diphosphate + H2O (R01072, EC 2.4.2.14). Catalysed by amidophosphoribosyltransferase: Dmats_46615.
2. 5-Phosphoribosylamine => 5'-Phosphoribosylglycinamide. ATP + 5-Phosphoribosylamine + Glycine <=> ADP + Orthophosphate + 5'-Phosphoribosylglycinamide (R04144, EC 6.3.4.13). Catalysed by phosphoribosylamine---glycine ligase: purD (Dmats_47790).
3. 5'-Phosphoribosylglycinamide => 5'-Phosphoribosyl-N-formylglycinamide. 10-Formyltetrahydrofolate + 5'-Phosphoribosylglycinamide <=> Tetrahydrofolate + 5'-Phosphoribosyl-N-formylglycinamide (R04325, EC 2.1.2.2). Catalysed by phosphoribosylglycinamide formyltransferase 1: Dmats_43960.
4. 5'-Phosphoribosyl-N-formylglycinamide => 2-(Formamido)-N1-(5'-phosphoribosyl)acetamidine. ATP + 5'-Phosphoribosyl-N-formylglycinamide + L-Glutamine + H2O <=> ADP + Orthophosphate + 2-(Formamido)-N1-(5'-phosphoribosyl)acetamidine + L-Glutamate (R04463, EC 6.3.5.3). Catalysed by phosphoribosylformylglycinamidine synthase subunit PurS: purS (Dmats_46705); phosphoribosylformylglycinamidine synthase subunit PurQ / glutaminase: purQ (Dmats_46700); phosphoribosylformylglycinamidine synthase subunit PurL: purL (Dmats_46695).
5. 2-(Formamido)-N1-(5'-phosphoribosyl)acetamidine => Aminoimidazole ribotide. ATP + 2-(Formamido)-N1-(5'-phosphoribosyl)acetamidine <=> ADP + Orthophosphate + Aminoimidazole ribotide (R04208, EC 6.3.3.1). Catalysed by phosphoribosylformylglycinamidine cyclo-ligase: Dmats_46620.
6. Aminoimidazole ribotide => 5-Carboxyamino-1-(5-phospho-D-ribosyl)imidazole. ATP + Aminoimidazole ribotide + HCO3- <=> ADP + Orthophosphate + 5-Carboxyamino-1-(5-phospho-D-ribosyl)imidazole (R07404, EC 6.3.4.18). Catalysed by 5-(carboxyamino)imidazole ribonucleotide synthase: Dmats_43535.
7. 5-Carboxyamino-1-(5-phospho-D-ribosyl)imidazole <=> 1-(5-Phospho-D-ribosyl)-5-amino-4-imidazolecarboxylate (R07405, EC 5.4.99.18). Catalysed by 5-(carboxyamino)imidazole ribonucleotide mutase: purE (Dmats_43530).
8. 1-(5-Phospho-D-ribosyl)-5-amino-4-imidazolecarboxylate <=> 1-(5'-Phosphoribosyl)-5-amino-4-(N-succinocarboxamide)-imidazole. ATP + 1-(5-Phospho-D-ribosyl)-5-amino-4-imidazolecarboxylate + L-Aspartate <=> ADP + Orthophosphate + 1-(5'-Phosphoribosyl)-5-amino-4-(N-succinocarboxamide)-imidazole (R04591, EC 6.3.2.6). Catalysed by phosphoribosylaminoimidazole-succinocarboxamide synthase: Dmats_37915.
9. 1-(5'-Phosphoribosyl)-5-amino-4-(N-succinocarboxamide)-imidazole <=> 1-(5'-Phosphoribosyl)-5-amino-4-imidazolecarboxamide. 1-(5'-Phosphoribosyl)-5-amino-4-(N-succinocarboxamide)-imidazole <=> Fumarate + 1-(5'-Phosphoribosyl)-5-amino-4-imidazolecarboxamide (R04559, EC 4.3.2.2). Catalysed by adenylosuccinate lyase: Dmats_46710.
10. 1-(5'-Phosphoribosyl)-5-amino-4-imidazolecarboxamide => 1-(5'-Phosphoribosyl)-5-formamido-4-imidazolecarboxamide. 10-Formyltetrahydrofolate + 1-(5'-Phosphoribosyl)-5-amino-4-imidazolecarboxamide <=> Tetrahydrofolate + 1-(5'-Phosphoribosyl)-5-formamido-4-imidazolecarboxamide (R04560, EC 2.1.2.3). Catalysed by phosphoribosylaminoimidazolecarboxamide formyltransferase / IMP cyclohydrolase: purH (Dmats_43955).
11. 1-(5'-Phosphoribosyl)-5-formamido-4-imidazolecarboxamide <=> IMP. IMP + H2O <=> 1-(5'-Phosphoribosyl)-5-formamido-4-imidazolecarboxamide (R01127, EC 3.5.4.10). Catalysed by phosphoribosylaminoimidazolecarboxamide formyltransferase / IMP cyclohydrolase: purH.

Purine degradation, xanthine => urea (module M00546, complete in this genome)
1. Xanthine => Urate. Xanthine + NAD+ + H2O <=> Urate + NADH + H+ (R02103, EC 1.17.1.4). Catalysed by xanthine dehydrogenase YagR molybdenum-binding subunit: Dmats_37700; xanthine dehydrogenase YagS FAD-binding subunit: Dmats_37695; xanthine dehydrogenase YagT iron-sulfur-binding subunit: Dmats_37690.
2. Urate => 5-Hydroxyisourate. Urate + Oxygen + H2O <=> 5-Hydroxyisourate + Hydrogen peroxide (R02106, EC 1.7.3.3). Catalysed by urate oxidase: pucL (Dmats_11725).
3. 5-Hydroxyisourate => 5-Hydroxy-2-oxo-4-ureido-2,5-dihydro-1H-imidazole-5-carboxylate. 5-Hydroxyisourate + H2O <=> 5-Hydroxy-2-oxo-4-ureido-2,5-dihydro-1H-imidazole-5-carboxylate (R06601, EC 3.5.2.17). Catalysed by 5-hydroxyisourate hydrolase: uraH (Dmats_11720).
4. 5-Hydroxy-2-oxo-4-ureido-2,5-dihydro-1H-imidazole-5-carboxylate => (S)-Allantoin. 5-Hydroxy-2-oxo-4-ureido-2,5-dihydro-1H-imidazole-5-carboxylate <=> (S)-Allantoin + CO2 (R06604, EC 4.1.1.97). Catalysed by 2-oxo-4-hydroxy-4-carboxy-5-ureidoimidazoline decarboxylase: uraD (Dmats_11715).
5. (S)-Allantoin <=> Allantoate. (S)-Allantoin + H2O <=> Allantoate (R02425, EC 3.5.2.5). Catalysed by allantoinase: allB (Dmats_11755).
6. Allantoate <=> Urea. Allantoate + H2O <=> (S)-Ureidoglycolate + Urea (R02422, EC 3.5.3.4). Catalysed by allantoicase: alc (Dmats_11760).

Adenine ribonucleotide degradation, AMP => Urate (module M00958, complete in this genome)
1. AMP => IMP. Reaction R00181. No gene is listed for this step.
2. IMP => Inosine. IMP + H2O <=> Inosine + Orthophosphate (R01126, EC 3.1.3.5). Catalysed by 5'-nucleotidase: Dmats_06140; 5'-nucleotidase: Dmats_10130; 5'/3'-nucleotidase: Dmats_06595, Dmats_08435.
3. From the substrate of step 1: AMP => Adenosine. AMP + H2O <=> Adenosine + Orthophosphate (R00183, EC 3.1.3.5). Catalysed by 5'-nucleotidase: Dmats_06140; 5'-nucleotidase: Dmats_10130; 5'/3'-nucleotidase: Dmats_06595, Dmats_08435.
4. Adenosine => Inosine. Adenosine + H2O <=> Inosine + Ammonia (R01560, EC 3.5.4.4). Catalysed by adenosine deaminase: Dmats_04305.
5. Inosine <=> Hypoxanthine. Inosine + Orthophosphate <=> Hypoxanthine + alpha-D-Ribose 1-phosphate (R01863, EC 2.4.2.1). Catalysed by purine-nucleoside phosphorylase: deoD (Dmats_45470).
6. Hypoxanthine => Xanthine. Hypoxanthine + NAD+ + H2O <=> Xanthine + NADH + H+ (R01768, EC 1.17.1.4). Catalysed by xanthine dehydrogenase YagR molybdenum-binding subunit: Dmats_37700; xanthine dehydrogenase YagS FAD-binding subunit: Dmats_37695; xanthine dehydrogenase YagT iron-sulfur-binding subunit: Dmats_37690.
7. Xanthine => Urate. Reaction R02103 (Dmats_37700, Dmats_37695, Dmats_37690), as in step 1 of module M00546.

Adenine ribonucleotide biosynthesis, IMP => ADP,ATP (module M00049, complete in this genome)
1. IMP => N6-(1,2-Dicarboxyethyl)-AMP. GTP + IMP + L-Aspartate <=> GDP + Orthophosphate + N6-(1,2-Dicarboxyethyl)-AMP (R01135, EC 6.3.4.4). Catalysed by adenylosuccinate synthase: Dmats_12710, Dmats_47795.
2. N6-(1,2-Dicarboxyethyl)-AMP => AMP. N6-(1,2-Dicarboxyethyl)-AMP <=> Fumarate + AMP (R01083, EC 4.3.2.2). Catalysed by adenylosuccinate lyase: Dmats_46710.
3. AMP <=> ADP. ATP + AMP <=> 2 ADP (R00127, EC 2.7.4.3). Catalysed by adenylate kinase: Dmats_22600, Dmats_23470, Dmats_44325.
4. ADP <=> ATP. ATP + NDP <=> ADP + Nucleoside triphosphate (R00331, EC 2.7.4.6). Catalysed by nucleoside-diphosphate kinase: Dmats_44630.

Guanine ribonucleotide biosynthesis, IMP => GDP,GTP (module M00050, partly present)
1. IMP => Xanthosine 5'-phosphate. IMP + NAD+ + H2O <=> Xanthosine 5'-phosphate + NADH + H+ (R01130, EC 1.1.1.205). Catalysed by IMP dehydrogenase: Dmats_44080, guaB (Dmats_44085).
2. Xanthosine 5'-phosphate => GMP. ATP + Xanthosine 5'-phosphate + Ammonia <=> AMP + Diphosphate + GMP (R01230, EC 6.3.5.2). Catalysed by GMP synthase (glutamine-hydrolysing): Dmats_35360, guaA (Dmats_44050). Alternatively: ATP + Xanthosine 5'-phosphate + L-Glutamine + H2O <=> AMP + Diphosphate + GMP + L-Glutamate (R01231, EC 6.3.5.2). Catalysed by GMP synthase (glutamine-hydrolysing): Dmats_35360, guaA.
3. GMP <=> GDP. Reaction R00332. No gene is listed for this step.
4. GDP <=> GTP. ATP + GDP <=> ADP + GTP (R00330, EC 2.7.4.6). Catalysed by nucleoside-diphosphate kinase: Dmats_44630.

Deoxyribonucleotide biosynthesis, ADP/GDP/CDP/UDP => dATP/dGTP/dCTP/dUTP (module M00053, partly present)
1. ADP => dADP. dADP + Thioredoxin disulfide + H2O <=> Thioredoxin + ADP (R02017, EC 1.17.4.1). Catalysed by ribonucleoside-diphosphate reductase alpha chain: Dmats_08495.
2. dADP <=> dATP. ATP + dADP <=> ADP + dATP (R01137, EC 2.7.4.6). Catalysed by nucleoside-diphosphate kinase: Dmats_44630.
3. New starting compound: GDP => dGDP. dGDP + Thioredoxin disulfide + H2O <=> GDP + Thioredoxin (R02019, EC 1.17.4.1). Catalysed by ribonucleoside-diphosphate reductase alpha chain: Dmats_08495.
4. dGDP <=> dGTP. ATP + dGDP <=> ADP + dGTP (R01857, EC 2.7.4.6). Catalysed by nucleoside-diphosphate kinase: Dmats_44630.
5. New starting compound: CDP => dCDP. dCDP + Thioredoxin disulfide + H2O <=> Thioredoxin + CDP (R02024, EC 1.17.4.1). Catalysed by ribonucleoside-diphosphate reductase alpha chain: Dmats_08495.
6. dCDP => dCTP. ATP + dCDP <=> ADP + dCTP (R02326, EC 2.7.4.6). Catalysed by nucleoside-diphosphate kinase: Dmats_44630.
7. New starting compound: UDP => dUDP. dUDP + Thioredoxin disulfide + H2O <=> Thioredoxin + UDP (R02018, EC 1.17.4.1). Catalysed by ribonucleoside-diphosphate reductase alpha chain: Dmats_08495.
8. dUDP => dUTP. ATP + dUDP <=> ADP + dUTP (R02331, EC 2.7.4.6). Catalysed by nucleoside-diphosphate kinase: Dmats_44630.

Guanine ribonucleotide degradation, GMP => Urate (module M00959, partly present)
1. GMP => Guanosine. GMP + H2O <=> Guanosine + Orthophosphate (R01227, EC 3.1.3.5). Catalysed by 5'-nucleotidase: Dmats_06140; 5'-nucleotidase: Dmats_10130; 5'/3'-nucleotidase: Dmats_06595, Dmats_08435.
2. Guanosine <=> Guanine. Guanosine + Orthophosphate <=> Guanine + alpha-D-Ribose 1-phosphate (R02147, EC 2.4.2.1). Catalysed by purine-nucleoside phosphorylase: deoD.
3. Guanine => Xanthine. Reaction R01676. No gene is listed for this step.
4. Xanthine => Urate. Reaction R02103 (Dmats_37700, Dmats_37695, Dmats_37690), as in step 1 of module M00546.

Further reactions
* D-Ribose 5-phosphate => 5-Phospho-alpha-D-ribose 1-diphosphate. ATP + D-Ribose 5-phosphate <=> AMP + 5-Phospho-alpha-D-ribose 1-diphosphate (R01049, EC 2.7.6.1). Catalysed by ribose-phosphate pyrophosphokinase: Dmats_04165, Dmats_23290.
* 1-(5'-Phosphoribosyl)-5-amino-4-imidazolecarboxamide <=> 5-Amino-4-imidazolecarboxyamide. 1-(5'-Phosphoribosyl)-5-amino-4-imidazolecarboxamide + Diphosphate <=> 5-Amino-4-imidazolecarboxyamide + 5-Phospho-alpha-D-ribose 1-diphosphate (R04378, EC 2.4.2.7). Catalysed by adenine phosphoribosyltransferase: Dmats_30640, Dmats_36895.
* Hypoxanthine => IMP. IMP + Diphosphate <=> Hypoxanthine + 5-Phospho-alpha-D-ribose 1-diphosphate (R01132, EC 2.4.2.8). Catalysed by hypoxanthine phosphoribosyltransferase: hpt (Dmats_02770).
* Adenine <=> Deoxyadenosine. Deoxyadenosine + Orthophosphate <=> Adenine + 2-Deoxy-D-ribose 1-phosphate (R02557, EC 2.4.2.1). Catalysed by purine-nucleoside phosphorylase: deoD.
* dAMP <=> dADP. ATP + dAMP <=> ADP + dADP (R01547, EC 2.7.4.3). Catalysed by adenylate kinase: Dmats_22600, Dmats_23470, Dmats_44325.
* dAMP <=> Deoxyadenosine. dAMP + H2O <=> Deoxyadenosine + Orthophosphate (R02088, EC 3.1.3.5). Catalysed by 5'-nucleotidase: Dmats_06140; 5'-nucleotidase: Dmats_10130; 5'/3'-nucleotidase: Dmats_06595, Dmats_08435.
* Deoxyadenosine => Deoxyinosine. Deoxyadenosine + H2O <=> Deoxyinosine + Ammonia (R02556, EC 3.5.4.4). Catalysed by adenosine deaminase: Dmats_04305.
* Deoxyinosine <=> Hypoxanthine. Deoxyinosine + Orthophosphate <=> Hypoxanthine + 2-Deoxy-D-ribose 1-phosphate (R02748, EC 2.4.2.1). Catalysed by purine-nucleoside phosphorylase: deoD.
* AMP <=> Adenine. AMP + Diphosphate <=> Adenine + 5-Phospho-alpha-D-ribose 1-diphosphate (R00190, EC 2.4.2.7). Catalysed by adenine phosphoribosyltransferase: Dmats_30640, Dmats_36895.
* Adenosine <=> AMP. ATP + Adenosine <=> ADP + AMP (R00185, EC 2.7.1.20). Catalysed by adenosine kinase: Dmats_24430, Dmats_39405.
* Adenosine <=> Adenine. Adenosine + Orthophosphate <=> Adenine + alpha-D-Ribose 1-phosphate (R01561, EC 2.4.2.1). Catalysed by purine-nucleoside phosphorylase: deoD.
* Xanthine => Xanthosine 5'-phosphate. Xanthosine 5'-phosphate + Diphosphate <=> Xanthine + 5-Phospho-alpha-D-ribose 1-diphosphate (R02142, EC 2.4.2.8). Catalysed by hypoxanthine phosphoribosyltransferase: hpt.
* Xanthosine 5'-phosphate => Xanthosine. Xanthosine 5'-phosphate + H2O <=> Xanthosine + Orthophosphate (R02719, EC 3.1.3.5). Catalysed by 5'-nucleotidase: Dmats_06140; 5'-nucleotidase: Dmats_10130; 5'/3'-nucleotidase: Dmats_06595, Dmats_08435.
* Xanthosine <=> Xanthine. Xanthosine + Orthophosphate <=> Xanthine + alpha-D-Ribose 1-phosphate (R02297, EC 2.4.2.1). Catalysed by purine-nucleoside phosphorylase: deoD.
* (S)-Allantoin <=> (R)(-)-Allantoin (R03925, EC 5.1.99.3). Catalysed by allantoin racemase: Dmats_33915.
* Urea => HCO3- + Ammonia. Urea + 2 H2O <=> HCO3- + 2 Ammonia (R13420, EC 3.5.1.5). Catalysed by urease subunit alpha: Dmats_06415; urease subunit beta: Dmats_06410; urease subunit gamma: Dmats_06405.
* ADP => P1,P4-Bis(5'-adenosyl)tetraphosphate. ADP + ATP <=> Orthophosphate + P1,P4-Bis(5'-adenosyl)tetraphosphate (R00126, EC 2.7.7.53). Catalysed by ATP adenylyltransferase: Dmats_37115.
* ATP => 3',5'-Cyclic AMP. ATP <=> 3',5'-Cyclic AMP + Diphosphate (R00089, EC 4.6.1.1). Catalysed by adenylate cyclase, class 2: Dmats_41740.
* 3',5'-Cyclic AMP => AMP. 3',5'-Cyclic AMP + H2O <=> AMP (R00191, EC 3.1.4.53). Catalysed by 3',5'-cyclic-AMP phosphodiesterase: Dmats_01410, Dmats_12900.
* GMP => IMP. IMP + Ammonia + NADP+ <=> GMP + NADPH + H+ (R01134, EC 1.7.1.7). Catalysed by GMP reductase: Dmats_47720.
* Guanine => GMP. GMP + Diphosphate <=> Guanine + 5-Phospho-alpha-D-ribose 1-diphosphate (R01229, EC 2.4.2.8). Catalysed by hypoxanthine phosphoribosyltransferase: hpt.
* dGTP => dGMP. dGTP + H2O <=> dGMP + Diphosphate (R01855, EC 3.6.1.-). Catalysed by XTP/dITP diphosphohydrolase: rdgB (Dmats_42630).
* dGMP <=> Deoxyguanosine. dGMP + H2O <=> Deoxyguanosine + Orthophosphate (R01968, EC 3.1.3.5). Catalysed by 5'-nucleotidase: Dmats_06140; 5'-nucleotidase: Dmats_10130; 5'/3'-nucleotidase: Dmats_06595, Dmats_08435.
* N6-Succino-2-amino-2'-deoxyadenylate => dZMP. N6-Succino-2-amino-2'-deoxyadenylate <=> dZMP + Fumarate (R12851, EC 4.3.2.2). Catalysed by adenylosuccinate lyase: Dmats_46710.
* dZDP => dZTP. dZDP + ATP <=> dZTP + ADP (R12853, EC 2.7.4.6). Catalysed by nucleoside-diphosphate kinase: Dmats_44630.
* Deoxyguanosine <=> Guanine. Deoxyguanosine + Orthophosphate <=> Guanine + 2-Deoxy-D-ribose 1-phosphate (R01969, EC 2.4.2.1). Catalysed by purine-nucleoside phosphorylase: deoD.
* dGTP => Deoxyguanosine. dGTP + H2O <=> Deoxyguanosine + Triphosphate (R01856, EC 3.1.5.1). Catalysed by dGTPase: dgt (Dmats_08955), Dmats_40640.
* GTP => Guanosine 3'-diphosphate 5'-triphosphate. ATP + GTP <=> AMP + Guanosine 3'-diphosphate 5'-triphosphate (R00429, EC 2.7.6.5). Catalysed by GTP diphosphokinase / guanosine-3',5'-bis(diphosphate) 3'-diphosphatase: Dmats_36890, Dmats_39285.
* Guanosine 3'-diphosphate 5'-triphosphate <=> Guanosine 3',5'-bis(diphosphate). Guanosine 3'-diphosphate 5'-triphosphate + H2O <=> Guanosine 3',5'-bis(diphosphate) + Orthophosphate (R03409, EC 3.6.1.11, 3.6.1.40). Catalysed by exopolyphosphatase / guanosine-5'-triphosphate,3'-diphosphate pyrophosphatase: Dmats_03345, Dmats_22040, Dmats_43785.
* Guanosine 3',5'-bis(diphosphate) <=> GDP. Guanosine 3',5'-bis(diphosphate) + H2O <=> GDP + Diphosphate (R00336, EC 3.1.7.2). Catalysed by GTP diphosphokinase / guanosine-3',5'-bis(diphosphate) 3'-diphosphatase: Dmats_36890, Dmats_39285.
* GTP => 3',5'-Cyclic GMP. GTP <=> 3',5'-Cyclic GMP + Diphosphate (R00434, EC 4.6.1.1). Catalysed by adenylate cyclase, class 2: Dmats_41740.
* IDP <=> ITP. ATP + IDP <=> ADP + ITP (R00722, EC 2.7.4.6). Catalysed by nucleoside-diphosphate kinase: Dmats_44630.
* ITP => IMP. ITP + H2O <=> IMP + Diphosphate (R00720, EC 3.6.1.66). Catalysed by XTP/dITP diphosphohydrolase: rdgB.
* ADP-ribose => D-Ribose 5-phosphate. ADP-ribose + H2O <=> AMP + D-Ribose 5-phosphate (R01054, EC 3.6.1.13, 3.6.1.-). Catalysed by ADP-ribose diphosphatase: Dmats_42860.
* alpha-D-Ribose 1-phosphate <=> D-Ribose 5-phosphate (R01057, EC 5.4.2.2). Catalysed by phosphoglucomutase: pgm (Dmats_22595).
* XTP => Xanthosine 5'-phosphate. XTP + H2O <=> Xanthosine 5'-phosphate + Diphosphate (R02720, EC 3.6.1.66). Catalysed by XTP/dITP diphosphohydrolase: rdgB.
* dIDP <=> dITP. ATP + dIDP <=> ADP + dITP (R03530, EC 2.7.4.6). Catalysed by nucleoside-diphosphate kinase: Dmats_44630.
* dITP => 2'-Deoxyinosine 5'-phosphate. dITP + H2O <=> 2'-Deoxyinosine 5'-phosphate + Diphosphate (R03531, EC 3.6.1.66). Catalysed by XTP/dITP diphosphohydrolase: rdgB.
* 2',3'-Cyclic AMP => 3'-AMP. 2',3'-Cyclic AMP + H2O <=> 3'-AMP (R03537, EC 3.1.4.16). Catalysed by 2',3'-cyclic-nucleotide 2'-phosphodiesterase / 3'-nucleotidase: Dmats_37380.
* 3'-AMP => Adenosine. 3'-AMP + H2O <=> Adenosine + Orthophosphate (R01562, EC 3.1.3.6). Catalysed by 2',3'-cyclic-nucleotide 2'-phosphodiesterase / 3'-nucleotidase: Dmats_37380; 5'/3'-nucleotidase: Dmats_06595, Dmats_08435.
* 2',3'-Cyclic GMP => Guanosine 3'-phosphate. 2',3'-Cyclic GMP + H2O <=> Guanosine 3'-phosphate (R05135, EC 3.1.4.16). Catalysed by 2',3'-cyclic-nucleotide 2'-phosphodiesterase / 3'-nucleotidase: Dmats_37380.
* Guanosine 3'-phosphate => Guanosine. Guanosine 3'-phosphate + H2O <=> Guanosine + Orthophosphate (R02148, EC 3.1.3.6). Catalysed by 2',3'-cyclic-nucleotide 2'-phosphodiesterase / 3'-nucleotidase: Dmats_37380; 5'/3'-nucleotidase: Dmats_06595, Dmats_08435.
* Sulfate => Adenylyl sulfate. ATP + Sulfate <=> Diphosphate + Adenylyl sulfate (R00529, EC 2.7.7.4). Catalysed by sulfate adenylyltransferase subunit 1: cysN (Dmats_04195); sulfate adenylyltransferase subunit 2: cysD (Dmats_04190).
* Adenylyl sulfate => P1,P4-Bis(5'-adenosyl)tetraphosphate. Adenylyl sulfate + ATP <=> Sulfate + P1,P4-Bis(5'-adenosyl)tetraphosphate (R01618, EC 2.7.7.53). Catalysed by ATP adenylyltransferase: Dmats_37115.

Modules complete in this genome
* De novo purine biosynthesis, PRPP + glutamine => IMP (M00048)
* Adenine ribonucleotide biosynthesis, IMP => ADP,ATP (M00049)
* PRPP biosynthesis, ribose-5P => PRPP (M00005)
* Purine degradation, xanthine => urea (M00546)
* Adenine ribonucleotide degradation, AMP => Urate (M00958)
